# Degradation of aromatic compounds - Bifidobacterium choerinum
KEGG pathway bcho01220
Organism: Bifidobacterium choerinum (Prokaryotes > Bacteria > Actinomycetota > Bifidobacterium)
Projected from a reference pathway through KEGG orthologs, so not all of it need apply to this organism.
Class: Pathway map

Microorganisms are known to be capable of degrading diverse chemical substances including man-made chemicals in the environment that are mostly aromatic compounds. This diagram illustrates combination patterns of reaction modules for biodegradation of aromatic compounds, consisting of three main types of ring dihydroxylation modules, followed by meta- or ortho-cleavage modules, together with an optional preprocessing module for converting methyl group to carboxyl group on the aromatic ring.

Reactions
  Acetaldehyde => Acetyl-CoA. Acetaldehyde + CoA + NAD+ <=> Acetyl-CoA + NADH + H+ (R00228, EC 1.2.1.10). Catalysed by acetaldehyde dehydrogenase / alcohol dehydrogenase: BcFMB_04340.
  2-Carboxy-2,5-dihydro-5-oxofuran-2-acetate => 2-Oxo-2,3-dihydrofuran-5-acetate. 2-Carboxy-2,5-dihydro-5-oxofuran-2-acetate <=> 2-Oxo-2,3-dihydrofuran-5-acetate + CO2 (R03470, EC 4.1.1.44). Catalysed by 4-carboxymuconolactone decarboxylase: BcFMB_02935, BcFMB_07050.
  1-Hydroxymethylnaphthalene => 1-Naphthaldehyde. 1-Hydroxymethylnaphthalene + NAD+ <=> 1-Naphthaldehyde + NADH + H+ (R06917, EC 1.1.1.1). Catalysed by acetaldehyde dehydrogenase / alcohol dehydrogenase: BcFMB_04340.
  (2-Naphthyl)methanol => 2-Naphthaldehyde. (2-Naphthyl)methanol + NAD+ <=> 2-Naphthaldehyde + NADH + H+ (R06927, EC 1.1.1.1). Catalysed by acetaldehyde dehydrogenase / alcohol dehydrogenase: BcFMB_04340.
